One subsystem of GCF_019125695.1 (pascalaldo/bigg_models_data), a genome-scale metabolic model of an organism or community that the file does not name: 3 reactions and 2 genes.
The model file names no subsystems; reactions are grouped by the subsystem or pathway that their identifiers have in BiGG, VMH, KEGG or MetaCyc, so a group may be only a fragment of its pathway.

- L-Serine → 2-aminoprop-2-enoate + H2O + H+ in the cytosol. SERDA, encoded by CLOINNGCF_019125695_03270.
- 2-aminoprop-2-enoate + H2O + H+ → Ammonium + Pyruvate in the cytosol. APDH, no gene assigned.
- L-Serine ⇌ D-Serine in the cytosol. Serine racemase (EC 5.1.1.10, 5.1.1.18), encoded by CLOINNGCF_019125695_07950.

Subsystem: Glycine, serine and threonine metabolism